A KEGG organism pathway
Organism: Stratiformator vulcanicus (Prokaryotes > Bacteria > Planctomycetota > Stratiformator)
Derived from the reference map by orthology, which does not show that the pathway is active here.
Only part of this genome's gene assignments is listed here.

[Reaction sequence 1]
1. alpha-D-Glucose => alpha-D-Glucose 6-phosphate. ATP + alpha-D-Glucose <=> ADP + alpha-D-Glucose 6-phosphate (R01786, EC 2.7.1.2). Catalysed by glucokinase: glkA (Pan189_05740), nanK (Pan189_09900), nagK (Pan189_11440), glcK (Pan189_14960).
2. alpha-D-Glucose 6-phosphate <=> D-Fructose 6-phosphate (R13199, EC 5.3.1.9). Catalysed by glucose-6-phosphate isomerase: pgi (Pan189_00350).
3. D-Fructose 6-phosphate => D-Fructose 1,6-bisphosphate. ATP + D-Fructose 6-phosphate <=> ADP + D-Fructose 1,6-bisphosphate (R00756, EC 2.7.1.11). Catalysed by ATP-dependent phosphofructokinase / diphosphate-dependent phosphofructokinase: pfkA (Pan189_16630), pfkA1 (Pan189_24000), pfp (Pan189_39430).
4. D-Fructose 1,6-bisphosphate <=> Glycerone phosphate + D-Glyceraldehyde 3-phosphate (R01068, EC 4.1.2.13). Catalysed by fructose-bisphosphate aldolase, class II: fba (Pan189_29160).
5. Glycerone phosphate <=> D-Glyceraldehyde 3-phosphate. D-Glyceraldehyde 3-phosphate <=> Glycerone phosphate (R01015, EC 5.3.1.1). Catalysed by triosephosphate isomerase (TIM): Pan189_38660.
6. D-Glyceraldehyde 3-phosphate <=> 3-Phospho-D-glyceroyl phosphate. D-Glyceraldehyde 3-phosphate + Orthophosphate + NAD+ <=> 3-Phospho-D-glyceroyl phosphate + NADH + H+ (R01061, EC 1.2.1.12). Catalysed by glyceraldehyde 3-phosphate dehydrogenase (phosphorylating): gapA (Pan189_22070).
7. 3-Phospho-D-glyceroyl phosphate <=> 3-Phospho-D-glycerate. ATP + 3-Phospho-D-glycerate <=> ADP + 3-Phospho-D-glyceroyl phosphate (R01512, EC 2.7.2.3). Catalysed by phosphoglycerate kinase: pgk_tpi (Pan189_09220).
8. 3-Phospho-D-glycerate <=> 2-Phospho-D-glycerate. 2-Phospho-D-glycerate <=> 3-Phospho-D-glycerate (R01518, EC 5.4.2.12). Catalysed by 2,3-bisphosphoglycerate-independent phosphoglycerate mutase: Pan189_22850.
9. 2-Phospho-D-glycerate <=> Phosphoenolpyruvate. 2-Phospho-D-glycerate <=> Phosphoenolpyruvate + H2O (R00658, EC 4.2.1.11). Catalysed by enolase 1/2/3: eno (Pan189_06710).
10. Phosphoenolpyruvate => Pyruvate. ATP + Pyruvate <=> ADP + Phosphoenolpyruvate (R00200, EC 2.7.1.40). Catalysed by pyruvate kinase: pyk (Pan189_30690).

[Reaction sequence 2]
1. Acetyl-CoA + Oxaloacetate <=> Citrate. Citrate + CoA <=> Acetyl-CoA + H2O + Oxaloacetate (R00351, EC 2.3.3.1, 2.3.3.5). Catalysed by citrate synthase: gltA (Pan189_16250), citZ (Pan189_18490).
2. Citrate => Isocitrate. Citrate <=> cis-Aconitate + H2O (R01325, EC 4.2.1.3). Catalysed by aconitate hydratase: acn (Pan189_28690). Then: Isocitrate <=> cis-Aconitate + H2O (R01900, EC 4.2.1.3). Catalysed by aconitate hydratase: acn. Alternatively: Citrate <=> Isocitrate (R01324, EC 4.2.1.3). Catalysed by aconitate hydratase: acn.
3. Isocitrate => 2-Oxoglutarate. Isocitrate + NADP+ <=> Oxalosuccinate + NADPH + H+ (R01899, EC 1.1.1.42). Catalysed by isocitrate dehydrogenase: icd (Pan189_18000). Then: Oxalosuccinate <=> 2-Oxoglutarate + CO2 (R00268, EC 1.1.1.42). Catalysed by isocitrate dehydrogenase: icd. Alternatively: Isocitrate + NADP+ <=> 2-Oxoglutarate + CO2 + NADPH + H+ (R00267, EC 1.1.1.42). Catalysed by isocitrate dehydrogenase: icd.
4. 2-Oxoglutarate + Enzyme N6-(lipoyl)lysine => [Dihydrolipoyllysine-residue succinyltransferase] S-succinyldihydrolipoyllysine. 2-Oxoglutarate + Thiamin diphosphate <=> 3-Carboxy-1-hydroxypropyl-ThPP + CO2 (R00621, EC 1.2.4.2). Catalysed by 2-oxoglutarate dehydrogenase E1 component: sucA (Pan189_05120). Then: 3-Carboxy-1-hydroxypropyl-ThPP + Enzyme N6-(lipoyl)lysine <=> [Dihydrolipoyllysine-residue succinyltransferase] S-succinyldihydrolipoyllysine + Thiamin diphosphate (R03316, EC 1.2.4.2). Catalysed by 2-oxoglutarate dehydrogenase E1 component: sucA. Alternatively: 2-Oxoglutarate + Enzyme N6-(lipoyl)lysine <=> [Dihydrolipoyllysine-residue succinyltransferase] S-succinyldihydrolipoyllysine + CO2 (R01700, EC 1.2.4.2). Catalysed by 2-oxoglutarate dehydrogenase E1 component: sucA.
5. [Dihydrolipoyllysine-residue succinyltransferase] S-succinyldihydrolipoyllysine => Succinyl-CoA + Enzyme N6-(dihydrolipoyl)lysine. Succinyl-CoA + Enzyme N6-(dihydrolipoyl)lysine <=> CoA + [Dihydrolipoyllysine-residue succinyltransferase] S-succinyldihydrolipoyllysine (R02570, EC 2.3.1.61). Catalysed by 2-oxoglutarate dehydrogenase E2 component (dihydrolipoamide succinyltransferase): sucB (Pan189_02780).
6. Enzyme N6-(dihydrolipoyl)lysine => Enzyme N6-(lipoyl)lysine. Enzyme N6-(dihydrolipoyl)lysine + NAD+ <=> Enzyme N6-(lipoyl)lysine + NADH + H+ (R07618, EC 1.8.1.4). Catalysed by dihydrolipoyl dehydrogenase: lpdA (Pan189_15200), lpd (Pan189_42800).
7. Succinyl-CoA <=> Succinate. ATP + Succinate + CoA <=> ADP + Orthophosphate + Succinyl-CoA (R00405, EC 6.2.1.5). Catalysed by succinyl-CoA synthetase alpha subunit: sucD_2 (Pan189_38210); succinyl-CoA synthetase beta subunit: sucC (Pan189_38250).
8. Succinate <=> Fumarate. Quinone + Succinate <=> Hydroquinone + Fumarate (R02164, EC 1.3.5.1). Catalysed by succinate dehydrogenase flavoprotein subunit: frdA (Pan189_35600); succinate dehydrogenase iron-sulfur subunit: frdB (Pan189_35610); succinate dehydrogenase cytochrome b subunit: Pan189_35590.
9. Fumarate <=> (S)-Malate. (S)-Malate <=> Fumarate + H2O (R01082, EC 4.2.1.2). Catalysed by fumarate hydratase, class II: fumC (Pan189_29900).
10. (S)-Malate <=> Oxaloacetate. (S)-Malate + NAD+ <=> Oxaloacetate + NADH + H+ (R00342, EC 1.1.1.37). Catalysed by malate dehydrogenase: mdh (Pan189_37540).

[Reaction sequence 3]
1. beta-D-Glucose 6-phosphate => D-Glucono-1,5-lactone 6-phosphate. beta-D-Glucose 6-phosphate + NADP+ <=> D-Glucono-1,5-lactone 6-phosphate + NADPH + H+ (R02736, EC 1.1.1.363, 1.1.1.49). Catalysed by glucose-6-phosphate 1-dehydrogenase: zwf (Pan189_00120). Alternatively: beta-D-Glucose 6-phosphate + NAD+ <=> D-Glucono-1,5-lactone 6-phosphate + NADH + H+ (R10907, EC 1.1.1.363). Catalysed by glucose-6-phosphate 1-dehydrogenase: zwf.
2. D-Glucono-1,5-lactone 6-phosphate => 6-Phospho-D-gluconate. D-Glucono-1,5-lactone 6-phosphate + H2O <=> 6-Phospho-D-gluconate (R02035, EC 3.1.1.31). Catalysed by 6-phosphogluconolactonase: pgl (Pan189_07090).
3. 6-Phospho-D-gluconate => D-Ribulose 5-phosphate. 6-Phospho-D-gluconate + NADP+ <=> D-Ribulose 5-phosphate + CO2 + NADPH + H+ (R01528, EC 1.1.1.44). Catalysed by 6-phosphogluconate dehydrogenase: gndA (Pan189_32530). Alternatively: 6-Phospho-D-gluconate + NAD+ <=> D-Ribulose 5-phosphate + CO2 + NADH + H+ (R10221, EC 1.1.1.343). Catalysed by 6-phosphogluconate dehydrogenase: gndA.

[Reaction sequence 4]
1. D-Ribulose 5-phosphate + Formaldehyde <=> D-arabino-Hex-3-ulose 6-phosphate (R05338, EC 4.1.2.43). Catalysed by 3-hexulose-6-phosphate synthase / 6-phospho-3-hexuloisomerase: hxlA (Pan189_33000).
2. D-arabino-Hex-3-ulose 6-phosphate <=> D-Fructose 6-phosphate (R05339, EC 5.3.1.27). Catalysed by 3-hexulose-6-phosphate synthase / 6-phospho-3-hexuloisomerase: hxlA.
3. D-Fructose 6-phosphate => D-Fructose 1,6-bisphosphate. Reaction R00756 (pfkA, pfkA1, pfp), as in step 3 of reaction sequence 1.
4. D-Fructose 1,6-bisphosphate <=> D-Glyceraldehyde 3-phosphate. Reaction R01068 (fba), as in step 4 of reaction sequence 1.

[Reaction sequence 5]
1. Glycine + Lipoylprotein <=> [Protein]-S8-aminomethyldihydrolipoyllysine + CO2 (R03425, EC 1.4.4.2). Catalysed by glycine cleavage system P protein (glycine dehydrogenase) subunit 1: gcvPA (Pan189_27090); glycine cleavage system P protein (glycine dehydrogenase) subunit 2: gcvPB (Pan189_27100).
2. [Protein]-S8-aminomethyldihydrolipoyllysine + Tetrahydrofolate <=> Dihydrolipoylprotein + 5,10-Methylenetetrahydrofolate + Ammonia (R04125, EC 2.1.2.10). Catalysed by glycine cleavage system T protein (aminomethyltransferase): gcvT (Pan189_35620).
3. Dihydrolipoylprotein => Lipoylprotein. Dihydrolipoylprotein + NAD+ <=> Lipoylprotein + NADH + H+ (R03815, EC 1.8.1.4). Catalysed by dihydrolipoyl dehydrogenase: lpdA, lpd.
4. From the substrate of step 2: Glycine + Tetrahydrofolate => Ammonia + 5,10-Methylenetetrahydrofolate. Glycine + Tetrahydrofolate + NAD+ <=> 5,10-Methylenetetrahydrofolate + Ammonia + CO2 + NADH + H+ (R01221, EC 1.4.1.27). Catalysed by glycine cleavage system P protein (glycine dehydrogenase) subunit 1: gcvPA; glycine cleavage system P protein (glycine dehydrogenase) subunit 2: gcvPB; dihydrolipoyl dehydrogenase: lpdA, lpd; glycine cleavage system T protein (aminomethyltransferase): gcvT; glycine cleavage system H protein: gcvH (Pan189_27080).

[Reaction sequence 6]
1. 3-Phospho-D-glycerate => 3-Phosphonooxypyruvate. 3-Phospho-D-glycerate + NAD+ <=> 3-Phosphonooxypyruvate + NADH + H+ (R01513, EC 1.1.1.95). Catalysed by D-3-phosphoglycerate dehydrogenase / 2-oxoglutarate reductase: serA (Pan189_04920).
2. 3-Phosphonooxypyruvate => O-Phospho-L-serine. O-Phospho-L-serine + 2-Oxoglutarate <=> 3-Phosphonooxypyruvate + L-Glutamate (R04173, EC 2.6.1.52). Catalysed by phosphoserine aminotransferase: serC (Pan189_01760).
3. O-Phospho-L-serine => L-Serine. O-Phospho-L-serine + H2O <=> L-Serine + Orthophosphate (R00582, EC 3.1.3.3). Catalysed by phosphoserine phosphatase: pspA_1 (Pan189_14120).

[Reaction sequence 7]
1. L-Serine => O-Acetyl-L-serine. L-Serine + Acetyl-CoA <=> O-Acetyl-L-serine + CoA (R00586, EC 2.3.1.30). Catalysed by serine O-acetyltransferase: cysE (Pan189_15990).
2. O-Acetyl-L-serine + Hydrogen sulfide => L-Cysteine. O-Acetyl-L-serine + Hydrogen sulfide <=> L-Cysteine + Acetate (R00897, EC 2.5.1.47). Catalysed by cysteine synthase: cysK (Pan189_33610).

[Reaction sequence 8]
1. Acetyl-CoA <=> Acetyl phosphate. Acetyl-CoA + Orthophosphate <=> CoA + Acetyl phosphate (R00230, EC 2.3.1.8). Catalysed by phosphate acetyltransferase: pta_2 (Pan189_13470); putative phosphotransacetylase: pduL (Pan189_08500).
2. Acetyl phosphate <=> Acetate. ATP + Acetate <=> ADP + Acetyl phosphate (R00315, EC 2.7.2.1). Catalysed by acetate kinase: ackA_1 (Pan189_08470), ackA_2 (Pan189_13480).

[Reaction sequence 9 (genes listed for only part of it)]
1. beta-D-Glucose 6-phosphate => D-Glucono-1,5-lactone 6-phosphate. Reaction R02736 (zwf), as in step 1 of reaction sequence 3. Alternatively: Reaction R10907 (zwf), as in step 1 of reaction sequence 3.
2. D-Glucono-1,5-lactone 6-phosphate => 6-Phospho-D-gluconate. Reaction R02035 (pgl), as in step 2 of reaction sequence 3.
3. 6-Phospho-D-gluconate => D-Ribulose 5-phosphate. Reaction R01528 (gndA), as in step 3 of reaction sequence 3. Alternatively: Reaction R10221 (gndA), as in step 3 of reaction sequence 3.
4. D-Ribulose 5-phosphate <=> D-Xylulose 5-phosphate (R01529, EC 5.1.3.1). Catalysed by ribulose-phosphate 3-epimerase: rpe (Pan189_22080).
5. From the product of step 3: D-Ribulose 5-phosphate <=> D-Ribose 5-phosphate. D-Ribose 5-phosphate <=> D-Ribulose 5-phosphate (R01056, EC 5.3.1.6). Catalysed by ribose 5-phosphate isomerase B: ywlF_1 (Pan189_24590), ywlF_2 (Pan189_27070).
6. D-Ribose 5-phosphate + D-Xylulose 5-phosphate <=> Sedoheptulose 7-phosphate + D-Glyceraldehyde 3-phosphate. Reaction R01641.
7. Sedoheptulose 7-phosphate + D-Glyceraldehyde 3-phosphate <=> D-Erythrose 4-phosphate + D-Fructose 6-phosphate (R08575, EC 2.2.1.2). Catalysed by transaldolase: tal (Pan189_06120).
8. D-Erythrose 4-phosphate + D-Xylulose 5-phosphate <=> D-Fructose 6-phosphate + D-Glyceraldehyde 3-phosphate. Reaction R01067.
9. D-Fructose 6-phosphate <=> alpha-D-Glucose 6-phosphate. Reaction R13199 (pgi), as in step 2 of reaction sequence 1.
10. alpha-D-Glucose 6-phosphate <=> beta-D-Glucose 6-phosphate (R02739, EC 5.3.1.9). Catalysed by glucose-6-phosphate isomerase: pgi.

[Reaction sequence 10 (genes listed for only part of it)]
1. CO2 + D-Ribulose 1,5-bisphosphate => 3-Phospho-D-glycerate. Reaction R00024.
2. 3-Phospho-D-glycerate <=> 3-Phospho-D-glyceroyl phosphate. Reaction R01512 (pgk_tpi), as in step 7 of reaction sequence 1.
3. 3-Phospho-D-glyceroyl phosphate <=> D-Glyceraldehyde 3-phosphate. Reaction R01061 (gapA), as in step 6 of reaction sequence 1.
4. D-Glyceraldehyde 3-phosphate <=> Glycerone phosphate. Reaction R01015 (Pan189_38660), as in step 5 of reaction sequence 1.
5. D-Glyceraldehyde 3-phosphate + Glycerone phosphate <=> D-Fructose 1,6-bisphosphate. Reaction R01068 (fba), as in step 4 of reaction sequence 1.
6. D-Fructose 1,6-bisphosphate => D-Fructose 6-phosphate. D-Fructose 1,6-bisphosphate + H2O <=> D-Fructose 6-phosphate + Orthophosphate (R00762, EC 3.1.3.11). Catalysed by fructose-1,6-bisphosphatase I: fbp (Pan189_06460).
7. D-Fructose 6-phosphate + D-Glyceraldehyde 3-phosphate <=> D-Erythrose 4-phosphate + D-Xylulose 5-phosphate. Reaction R01067.
8. D-Erythrose 4-phosphate + Glycerone phosphate => Sedoheptulose 1,7-bisphosphate. Sedoheptulose 1,7-bisphosphate <=> Glycerone phosphate + D-Erythrose 4-phosphate (R01829, EC 4.1.2.13). Catalysed by fructose-bisphosphate aldolase, class II: fba.
9. From the product of step 7: D-Erythrose 4-phosphate + D-Fructose 6-phosphate <=> Sedoheptulose 7-phosphate + D-Glyceraldehyde 3-phosphate. Reaction R08575 (tal), as in step 7 of reaction sequence 9.
10. From the product of step 8: Sedoheptulose 1,7-bisphosphate => Sedoheptulose 7-phosphate. Reaction R01845.
11. Sedoheptulose 7-phosphate + D-Glyceraldehyde 3-phosphate <=> D-Ribose 5-phosphate + D-Xylulose 5-phosphate. Reaction R01641.
12. D-Ribose 5-phosphate <=> D-Ribulose 5-phosphate. Reaction R01056 (ywlF_1, ywlF_2), as in step 5 of reaction sequence 9.
13. From the product of step 11: D-Xylulose 5-phosphate <=> D-Ribulose 5-phosphate. Reaction R01529 (rpe), as in step 4 of reaction sequence 9.
14. D-Ribulose 5-phosphate => D-Ribulose 1,5-bisphosphate. Reaction R01523.

[Reaction sequence 11 (genes listed for only part of it)]
1. Acetyl-CoA <=> Pyruvate. Reaction R01196 or R10866.
2. Pyruvate => Phosphoenolpyruvate. ATP + Pyruvate + Orthophosphate <=> AMP + Phosphoenolpyruvate + Diphosphate (R00206, EC 2.7.9.1). Catalysed by pyruvate, orthophosphate dikinase: ppdK (Pan189_11000).
3. Phosphoenolpyruvate => Oxaloacetate. Orthophosphate + Oxaloacetate <=> H2O + Phosphoenolpyruvate + CO2 (R00345, EC 4.1.1.31). Catalysed by phosphoenolpyruvate carboxylase: ppc (Pan189_14790).
- Alternative to steps 2-3: Pyruvate => Oxaloacetate. ATP + Pyruvate + HCO3- <=> ADP + Orthophosphate + Oxaloacetate (R00344, EC 6.4.1.1). Catalysed by pyruvate carboxylase: cfiB (Pan189_34350).
4. Oxaloacetate <=> (S)-Malate. Reaction R00342 (mdh), as in step 10 of reaction sequence 2.
5. (S)-Malate <=> Fumarate. Reaction R01082 (fumC), as in step 9 of reaction sequence 2.
6. Fumarate <=> Succinate. Reaction R02164 (frdA, frdB, Pan189_35590), as in step 8 of reaction sequence 2.
7. Succinate <=> Succinyl-CoA. Reaction R00405 (sucD_2, sucC), as in step 7 of reaction sequence 2.
8. Succinyl-CoA <=> 2-Oxoglutarate. Reaction R01197.
9. 2-Oxoglutarate <=> Isocitrate. Reaction R00267 (icd), as in step 3 of reaction sequence 2.
10. Isocitrate => cis-Aconitate. Reaction R01900 (acn), as in step 2 of reaction sequence 2.
11. cis-Aconitate => Citrate. Reaction R01325 (acn), as in step 2 of reaction sequence 2.
12. Citrate => (3S)-Citryl-CoA. Reaction R01322.
13. (3S)-Citryl-CoA => Oxaloacetate + Acetyl-CoA. Reaction R00354.

[Reaction sequence 12 (genes listed for only part of it)]
1. Glycine => L-Serine. 5,10-Methylenetetrahydrofolate + Glycine + H2O <=> Tetrahydrofolate + L-Serine (R00945, EC 2.1.2.1). Catalysed by glycine hydroxymethyltransferase: glyA (Pan189_35980).
2. L-Serine => Hydroxypyruvate. Reaction R00588.
3. Hydroxypyruvate => D-Glycerate. Reaction R01388.
4. D-Glycerate => 2-Phospho-D-glycerate. D-Glycerate + ATP <=> 2-Phospho-D-glycerate + ADP (R08572, EC 2.7.1.165). Catalysed by glycerate 2-kinase: ttuD (Pan189_24800).
5. 2-Phospho-D-glycerate <=> Phosphoenolpyruvate. Reaction R00658 (eno), as in step 9 of reaction sequence 1.
6. Phosphoenolpyruvate => Oxaloacetate. Reaction R00345 (ppc), as in step 3 of reaction sequence 11.
7. Oxaloacetate <=> (S)-Malate. Reaction R00342 (mdh), as in step 10 of reaction sequence 2.
8. (S)-Malate => L-Malyl-CoA. Reaction R01256.
9. L-Malyl-CoA <=> Glyoxylate. Reaction R00473.
10. Glyoxylate => Glycine. Reaction R00588.

[Further reactions]
- Acetyl-CoA => Malonyl-CoA. ATP + Acetyl-CoA + HCO3- <=> ADP + Orthophosphate + Malonyl-CoA (R00742, EC 6.4.1.2). Catalysed by acetyl-CoA carboxylase, biotin carboxylase subunit: accC (Pan189_15720); acetyl-CoA carboxylase carboxyl transferase subunit alpha: accA (Pan189_35450); acetyl-CoA carboxylase carboxyl transferase subunit beta: accD (Pan189_22100); acetyl-CoA carboxylase biotin carboxyl carrier protein: accB (Pan189_15730).
- 3-Hydroxypropionyl-CoA => Propenoyl-CoA. 3-Hydroxypropionyl-CoA <=> Propenoyl-CoA + H2O (R03045, EC 4.2.1.17). Catalysed by 3-hydroxyacyl-CoA dehydrogenase / enoyl-CoA hydratase / 3-hydroxybutyryl-CoA epimerase: fadJ (Pan189_01340).
- Crotonoyl-CoA <=> (S)-3-Hydroxybutanoyl-CoA. (S)-3-Hydroxybutanoyl-CoA <=> Crotonoyl-CoA + H2O (R03026, EC 4.2.1.17). Catalysed by 3-hydroxyacyl-CoA dehydrogenase / enoyl-CoA hydratase / 3-hydroxybutyryl-CoA epimerase: fadJ.
- (S)-3-Hydroxybutanoyl-CoA <=> Acetoacetyl-CoA. (S)-3-Hydroxybutanoyl-CoA + NAD+ <=> Acetoacetyl-CoA + NADH + H+ (R01975, EC 1.1.1.35). Catalysed by 3-hydroxyacyl-CoA dehydrogenase / enoyl-CoA hydratase / 3-hydroxybutyryl-CoA epimerase: fadJ.
- Acetoacetyl-CoA <=> Acetyl-CoA. 2 Acetyl-CoA <=> CoA + Acetoacetyl-CoA (R00238, EC 2.3.1.16, 2.3.1.9). Catalysed by acetyl-CoA C-acetyltransferase: thlA (Pan189_01350).
- Formylmethanofuran => 5-Formyl-5,6,7,8-tetrahydromethanopterin. Formylmethanofuran + 5,6,7,8-Tetrahydromethanopterin <=> Methanofuran + 5-Formyl-5,6,7,8-tetrahydromethanopterin (R03390, EC 2.3.1.101). Catalysed by formylmethanofuran--tetrahydromethanopterin N-formyltransferase: fhcD (Pan189_26260).
- 5-Formyl-5,6,7,8-tetrahydromethanopterin <=> 5,10-Methenyltetrahydromethanopterin. 5,10-Methenyltetrahydromethanopterin + H2O <=> 5-Formyl-5,6,7,8-tetrahydromethanopterin + H+ (R03464, EC 3.5.4.27). Catalysed by methenyltetrahydromethanopterin cyclohydrolase: mch (Pan189_27040).
- Acetate => Acetyl-CoA. ATP + Acetate + CoA <=> AMP + Diphosphate + Acetyl-CoA (R00235, EC 6.2.1.1). Catalysed by acetyl-CoA synthetase: acsA (Pan189_33940).
- 10-Formyltetrahydrofolate => 5,10-Methenyltetrahydrofolate. 5,10-Methenyltetrahydrofolate + H2O <=> 10-Formyltetrahydrofolate + H+ (R01655, EC 3.5.4.9). Catalysed by methylenetetrahydrofolate dehydrogenase (NADP+) / methenyltetrahydrofolate cyclohydrolase: folD (Pan189_21220).
- 5,10-Methenyltetrahydrofolate => 5,10-Methylenetetrahydrofolate. 5,10-Methylenetetrahydrofolate + NADP+ <=> 5,10-Methenyltetrahydrofolate + NADPH (R01220, EC 1.5.1.5). Catalysed by methylenetetrahydrofolate dehydrogenase (NADP+) / methenyltetrahydrofolate cyclohydrolase: folD.
- 5,10-Methylenetetrahydrofolate => 5-Methyltetrahydrofolate. 5-Methyltetrahydrofolate + NAD+ <=> 5,10-Methylenetetrahydrofolate + NADH + H+ (R07168, EC 1.5.1.54). Catalysed by methylenetetrahydrofolate reductase (NADH): metF (Pan189_29960).
- Propanoyl-CoA => Propenoyl-CoA. Electron-transferring flavoprotein + Propanoyl-CoA <=> Reduced electron-transferring flavoprotein + Propenoyl-CoA (R04432, EC 1.3.8.1). Catalysed by butyryl-CoA dehydrogenase: mmgC (Pan189_01330).
- 3-Oxopropanoate => Acetyl-CoA. 3-Oxopropanoate + CoA + NAD+ <=> Acetyl-CoA + CO2 + NADH + H+ (R00705, EC 1.2.1.18, 1.2.1.27). Catalysed by malonate-semialdehyde dehydrogenase (acetylating) / methylmalonate-semialdehyde dehydrogenase: mmsA (Pan189_26440).
- 3-Oxopropanoate => Acetyl-CoA. 3-Oxopropanoate + CoA + NADP+ <=> Acetyl-CoA + CO2 + NADPH + H+ (R00706, EC 1.2.1.18). Catalysed by malonate-semialdehyde dehydrogenase (acetylating) / methylmalonate-semialdehyde dehydrogenase: mmsA.
- 2-Dehydro-3-deoxy-6-phospho-D-gluconate <=> D-Glyceraldehyde 3-phosphate + Pyruvate (R05605, EC 4.1.2.14). Catalysed by 2-dehydro-3-deoxyphosphogluconate aldolase / (4S)-4-hydroxy-2-oxoglutarate aldolase: kdgA (Pan189_36730).
- Oxaloacetate => Phosphoenolpyruvate. ATP + Oxaloacetate <=> ADP + Phosphoenolpyruvate + CO2 (R00341, EC 4.1.1.49). Catalysed by phosphoenolpyruvate carboxykinase (ATP): pckA (Pan189_40500).
- D-Ribose 5-phosphate <=> 5-Phospho-alpha-D-ribose 1-diphosphate. ATP + D-Ribose 5-phosphate <=> AMP + 5-Phospho-alpha-D-ribose 1-diphosphate (R01049, EC 2.7.6.1). Catalysed by ribose-phosphate pyrophosphokinase: prs (Pan189_17080).
- 2-Oxoglutarate <=> L-Glutamate. L-Glutamate + NADP+ + H2O <=> 2-Oxoglutarate + Ammonia + NADPH + H+ (R00248, EC 1.4.1.3). Catalysed by glutamate dehydrogenase (NAD(P)+): gdhA (Pan189_36120).
- (Z)-But-2-ene-1,2,3-tricarboxylate <=> (2S,3R)-3-Hydroxybutane-1,2,3-tricarboxylate. (2S,3R)-3-Hydroxybutane-1,2,3-tricarboxylate <=> (Z)-But-2-ene-1,2,3-tricarboxylate + H2O (R04425, EC 4.2.1.99). Catalysed by aconitate hydratase A / 2-methylisocitrate dehydratase: acn.
- Pyruvate => Acetyl-CoA. Pyruvate + CoA + NAD+ <=> Acetyl-CoA + CO2 + NADH + H+ (R00209, EC 1.2.1.104). Catalysed by pyruvate dehydrogenase E1 component: aceE (Pan189_07040); dihydrolipoyl dehydrogenase: lpdA, lpd; pyruvate dehydrogenase E2 component (dihydrolipoyllysine-residue acetyltransferase): aceF (Pan189_07050).
- Butanoyl-CoA => Crotonoyl-CoA. Butanoyl-CoA + FAD <=> FADH2 + Crotonoyl-CoA (R01175, EC 1.3.8.1). Catalysed by butyryl-CoA dehydrogenase: mmgC.
- 2-Oxoglutarate => Succinyl-CoA. 2-Oxoglutarate + CoA + NAD+ <=> Succinyl-CoA + CO2 + NADH + H+ (R08549, EC 1.2.1.105). Catalysed by 2-oxoglutarate dehydrogenase E1 component: sucA; dihydrolipoyl dehydrogenase: lpdA, lpd; 2-oxoglutarate dehydrogenase E2 component (dihydrolipoamide succinyltransferase): sucB.
- alpha-D-Glucose 6-phosphate <=> beta-D-Fructose 6-phosphate (R02740, EC 5.3.1.9). Catalysed by glucose-6-phosphate isomerase: pgi.
- Formaldehyde => 5,10-Methylenetetrahydromethanopterin. 5,6,7,8-Tetrahydromethanopterin + Formaldehyde <=> 5,10-Methylenetetrahydromethanopterin + H2O (R08058, EC 4.2.1.147). Catalysed by 5,6,7,8-tetrahydromethanopterin hydro-lyase: fae (Pan189_25050).
- Links beta-D-Glucose and D-Glucono-1,5-lactone. beta-D-Glucose + NAD+ <=> D-Glucono-1,5-lactone + NADH + H+ (R01520, EC 1.1.1.47). Catalysed by glucose 1-dehydrogenase: ycdF (Pan189_43530).
- D-Glucono-1,5-lactone => D-Gluconic acid. D-Glucono-1,5-lactone + H2O <=> D-Gluconic acid (R01519, EC 3.1.1.17). Catalysed by gluconolactonase: gnl_1 (Pan189_04240), gnl_3 (Pan189_27410).
- Links beta-D-Glucose and D-Glucono-1,5-lactone. beta-D-Glucose + NADP+ <=> D-Glucono-1,5-lactone + NADPH + H+ (R01521, EC 1.1.1.47). Catalysed by glucose 1-dehydrogenase: ycdF.

This pathway is Carbon metabolism - Stratiformator vulcanicus.
KEGG pathway svp01200
Class: Pathway map

[Modules complete in this genome]
- Serine biosynthesis, glycerate-3P => serine (M00020)
- Cysteine biosynthesis, serine => cysteine (M00021)
- Formaldehyde assimilation, ribulose monophosphate pathway (M00345)
- Citrate cycle, first carbon oxidation, oxaloacetate => 2-oxoglutarate (M00010)
- Citrate cycle, second carbon oxidation, 2-oxoglutarate => oxaloacetate (M00011)
- Glycolysis, core module involving three-carbon compounds (M00002)
- PRPP biosynthesis, ribose-5P => PRPP (M00005)
- Pentose phosphate pathway, oxidative phase, glucose-6P => ribulose-5P (M00006)
- Glycolysis (Embden-Meyerhof pathway), glucose => pyruvate (M00001)
- Citrate cycle (TCA cycle, Krebs cycle) (M00009)
- Glycine cleavage system (M00621)
- Phosphate acetyltransferase-acetate kinase pathway, acetyl-CoA => acetate (M00579)
- CAM (Crassulacean acid metabolism), dark (M00168)
- Pyruvate oxidation, pyruvate => acetyl-CoA (M00307)
